One subsystem of Fusobacterium_nucleatum_subsp._nucleatum_ATCC_25586_SEED_model (yw595/SEED), a genome-scale metabolic model of Fusobacterium nucleatum subsp. nucleatum ATCC 25586: 3 reactions and 4 genes.

reaction | equation | compartment | EC | gene rule | PMID
(S)-3-Hydroxybutanoyl-CoA:NAD+ oxidoreductase | NAD + (S)-3-Hydroxybutyryl-CoA ⇌ NADH + H+ + Acetoacetyl-CoA | cytosol | 1.1.1.35 | peg.1595 | -
Butanoyl-CoA:acetate CoA-transferase | Acetate + Butyryl-CoA ⇌ Acetyl-CoA + Butyrate | cytosol | 2.8.3.8 | peg.335 and peg.336 | -
(3R)-3-Hydroxybutanoyl-CoA hydro-lyase | (R)-3-Hydroxybutanoyl-CoA ⇌ H2O + Crotonyl-CoA | cytosol | 4.2.1.55 | peg.1596 | -

Subsystem: Acetyl-CoA fermentation to Butyrate